One subsystem of bsubtilis (hollowjellyfish0405/GEM-Analysis-gapseq-AlphaGEM-Zebrafish), a genome-scale metabolic model of an organism or community that the file does not name: 3 reactions and 2 genes.

1. D-Glucarate hydro-lyase, EC 4.2.1.40
   D-Glucarate => H2O + 5-Dehydro-4-deoxy-D-glucarate  (cytosol)
   Genes: sp_P42238_P42238
   KEGG R02752; MetaNetX MNXR100220

2. D-glucarate hydro-lyase, EC 4.2.1.40
   D-Glucarate => H2O + 2-Dehydro-3-deoxy-D-glucarate  (cytosol)
   Genes: sp_P42238_P42238
   KEGG R08056; MetaNetX MNXR111637

3. ATP:(R)-glycerate 2-phosphotransferase, EC 2.7.1.165
   ATP + Glycerate => H+ + ADP + 2-Phospho-D-glycerate  (cytosol)
   Genes: sp_P42100_P42100
   KEGG R08572; MetaNetX MNXR100329

Subsystem: D-glucarate degradation I